Cardiolipin Biosynthesis CL(18:0/22:6(4Z,7Z,10Z,13Z,16Z,19Z)/22:5(7Z,10Z,13Z,16Z,19Z)/22:5(4Z,7Z,10Z,13Z,16Z)) (SMP0093873, PW094894)

Organism: Rattus norvegicus
Category: Metabolic

Summary:
Cardiolipin (CL) is an important component of the inner mitochondrial membrane where it constitutes about 20% of the total lipid composition. It is essential for the optimal function of numerous enzymes that are involved in mitochondrial energy metabolism (Wikipedia). Cardiolipin biosynthesis occurs mainly in the mitochondria, but there also exists an alternative synthesis route for CDP-diacylglycerol that takes place in the endoplasmic reticulum. This second route may supplement this pathway. All membrane-localized enzymes are coloured dark green in the image. First, dihydroxyacetone phosphate (or glycerone phosphate) from glycolysis is used by the cytosolic enzyme glycerol-3-phosphate dehydrogenase [NAD(+)] to synthesize sn-glycerol 3-phosphate. Second, the mitochondrial outer membrane enzyme glycerol-3-phosphate acyltransferase esterifies an acyl-group to the sn-1 position of sn-glycerol 3-phosphate to form 1-acyl-sn-glycerol 3-phosphate (lysophosphatidic acid or LPA). Third, the enzyme 1-acyl-sn-glycerol-3-phosphate acyltransferase converts LPA into phosphatidic acid (PA or 1,2-diacyl-sn-glycerol 3-phosphate) by esterifying an acyl-group to the sn-2 position of the glycerol backbone. PA is then transferred to the inner mitochondrial membrane to continue cardiolipin synthesis. Fourth, magnesium-dependent phosphatidate cytidylyltransferase catalyzes the conversion of PA into CDP-diacylglycerol. Fifth, CDP-diacylglycerol--glycerol-3-phosphate 3-phosphatidyltransferase synthesizes phosphatidylglycerophosphate (PGP). Sixth, phosphatidylglycerophosphatase and protein-tyrosine phosphatase dephosphorylates PGP to form phosphatidylglycerol (PG). Last, cardiolipin synthase catalyzes the synthesis of cardiolipin by transferring a phosphatidyl group from a second CDP-diacylglycerol to PG. It requires a divalent metal cation cofactor.

Proteins:
Phosphatidate cytidylyltransferase (Cds2, G3V8W2); Phosphatidylglycerophosphatase and protein-tyrosine phosphatase 1 (Ptpmt1, G3V7B6); CDP-diacylglycerol--glycerol-3-phosphate 3-phosphatidyltransferase (Pgs1, D4A5W8); Cardiolipin synthase (CMP-forming) (Crls1, Q5U2V5); Glycerol-3-phosphate dehydrogenase [NAD(+)] (Gpd1l, D3ZAP9); Glycerol-3-phosphate acyltransferase 2, mitochondrial (Gpat2, D3ZI76); 1-acylglycerol-3-phosphate O-acyltransferase 1

Metabolites:
CDP-DG(18:0/22:6(4Z,7Z,10Z,13Z,16Z,19Z)); CDP-DG(22:5(7Z,10Z,13Z,16Z,19Z)/22:5(4Z,7Z,10Z,13Z,16Z)); CL(18:0/22:6(4Z,7Z,10Z,13Z,16Z,19Z)/22:5(7Z,10Z,13Z,16Z,19Z)/22:5(4Z,7Z,10Z,13Z,16Z)); Coenzyme A; Cytidine monophosphate; Cytidine triphosphate; Dihydroxyacetone phosphate; Docosahexaenoyl-CoA; Glycerol 3-phosphate; Hydrogen Ion; LPA(18:0/0:0); NAD; NADH; PA(18:0/22:6(4Z,7Z,10Z,13Z,16Z,19Z)); PG(18:0/22:6(4Z,7Z,10Z,13Z,16Z,19Z)); PGP(18:0/22:6(4Z,7Z,10Z,13Z,16Z,19Z)); Phosphate; Pyrophosphate; Stearoyl-CoA; Water

Reactions and transport:
1. NADH + Dihydroxyacetone phosphate + Hydrogen Ion => NAD + Glycerol 3-phosphate; enzyme: Glycerol-3-phosphate dehydrogenase [NAD(+)], cytoplasmic (Gpd1l)
2. Stearoyl-CoA + Glycerol 3-phosphate => Coenzyme A + LPA(18:0/0:0); enzyme: Glycerol-3-phosphate acyltransferase 2, mitochondrial (Gpat2)
3. Docosahexaenoyl-CoA + LPA(18:0/0:0) => Coenzyme A + PA(18:0/22:6(4Z,7Z,10Z,13Z,16Z,19Z)); enzyme: 1-acylglycerol-3-phosphate O-acyltransferase 1
4. Transport: PA(18:0/22:6(4Z,7Z,10Z,13Z,16Z,19Z)) [Mitochondrial Outer Membrane] => PA(18:0/22:6(4Z,7Z,10Z,13Z,16Z,19Z)) [Mitochondrial Inner Membrane]
5. Cytidine triphosphate + PA(18:0/22:6(4Z,7Z,10Z,13Z,16Z,19Z)) => CDP-DG(18:0/22:6(4Z,7Z,10Z,13Z,16Z,19Z)) + Pyrophosphate; enzyme: Phosphatidate cytidylyltransferase (Cds2); EC 2.7.7.41
6. CDP-DG(18:0/22:6(4Z,7Z,10Z,13Z,16Z,19Z)) + Glycerol 3-phosphate => Cytidine monophosphate + PGP(18:0/22:6(4Z,7Z,10Z,13Z,16Z,19Z)); enzyme: CDP-diacylglycerol--glycerol-3-phosphate 3-phosphatidyltransferase (Pgs1); EC 2.7.8.5
7. Water + PGP(18:0/22:6(4Z,7Z,10Z,13Z,16Z,19Z)) => PG(18:0/22:6(4Z,7Z,10Z,13Z,16Z,19Z)) + Phosphate; enzyme: Phosphatidylglycerophosphatase and protein-tyrosine phosphatase 1 (Ptpmt1)
8. PG(18:0/22:6(4Z,7Z,10Z,13Z,16Z,19Z)) + CDP-DG(22:5(7Z,10Z,13Z,16Z,19Z)/22:5(4Z,7Z,10Z,13Z,16Z)) => Cytidine monophosphate + CL(18:0/22:6(4Z,7Z,10Z,13Z,16Z,19Z)/22:5(7Z,10Z,13Z,16Z,19Z)/22:5(4Z,7Z,10Z,13Z,16Z)); enzyme: Cardiolipin synthase (CMP-forming) (Crls1)

Linked pathways:
Glycolysis via Dihydroxyacetone phosphate